One subsystem of Path2Models BMID000000142320, a genome-scale metabolic model of Bdellovibrio bacteriovorus str. Tiberius: 8 reactions and 6 genes.
The model assigns no subsystems; reactions are grouped by the KEGG pathway of their KEGG reaction, so a group may be only a fragment of its pathway. Arrows are two-way because the pipeline did not curate directions.

1. D-fructose-1,6-bisphosphate D-glyceraldehyde-3-phosphate-lyase (glycerone-phosphate-forming), EC 4.1.2.13
   D-fructofuranose 1,6-bisphosphate(4-) <-> D-glyceraldehyde 3-phosphate + glycerone phosphate  (intracellular)
   Genes: Bdt_2292

2. D-glyceraldehyde-3-phosphate aldose-ketose-isomerase, EC 5.3.1.1
   glycerone phosphate <-> D-glyceraldehyde 3-phosphate  (intracellular)
   Genes: Bdt_0993

3. D-Fructose 1-phosphate D-glyceraldehyde-3-phosphate-lyase, EC 4.1.2.13
   D-glyceraldehyde + glycerone phosphate <-> D-fructofuranose 1-phosphate(2-)  (intracellular)
   Genes: Bdt_2292

4. ATP:D-fructose-6-phosphate 1-phosphotransferase, EC 2.7.1.11
   H(+) + D-fructofuranose 1,6-bisphosphate(4-) + ADP <-> ATP + beta-D-fructofuranose 6-phosphate(2-)  (intracellular)
   Genes: Bdt_3301 or Bdt_1892

5. D-Fructose-1,6-bisphosphate 1-phosphohydrolase, EC 3.1.3.11
   H2O + D-fructofuranose 1,6-bisphosphate(4-) <-> beta-D-fructofuranose 6-phosphate(2-) + phosphate  (intracellular)
   Genes: Bdt_1892 or Bdt_3301

6. D-mannose-6-phosphate aldose-ketose-isomerase, EC 5.3.1.8
   beta-D-fructofuranose 6-phosphate(2-) <-> D-mannopyranose 6-phosphate(2-)  (intracellular)
   Genes: Bdt_2859

7. D-mannose 6-phosphate 1,6-phosphomutase, EC 5.4.2.8
   alpha-D-mannose 1-phosphate(2-) <-> D-mannopyranose 6-phosphate(2-)  (intracellular)
   Genes: Bdt_0014

8. diphosphate:D-fructose-6-phosphate 1-phosphotransferase, EC 2.7.1.90
   H(+) + D-fructofuranose 1,6-bisphosphate(4-) + phosphate <-> diphosphate(3-) + beta-D-fructofuranose 6-phosphate(2-)  (intracellular)
   Genes: Bdt_1892 or Bdt_3301

Subsystem: Fructose and mannose metabolism